# Metabolic pathways - Methylocystis heyeri (part 1 of 8)
KEGG pathway mhey01100
Organism: Methylocystis heyeri (Prokaryotes > Bacteria > Alphaproteobacteria > Methylocystis)
Projected from a reference pathway through KEGG orthologs, so not all of it need apply to this organism.
Only part of this genome's gene assignments is listed here.
Class: Pathway map

Fatty acid biosynthesis, elongation (module M00083, complete in this genome)
Step 1: Acetyl-[acyl-carrier protein] + Malonyl-[acyl-carrier protein] <=> Acetoacetyl-[acp]. Acetyl-[acyl-carrier protein] + Malonyl-[acyl-carrier protein] <=> Acetoacetyl-[acp] + CO2 + Acyl-carrier protein (R04355, EC 2.3.1.179, 2.3.1.41). Catalysed by 3-oxoacyl-[acyl-carrier-protein] synthase I: fabB (H2LOC_013295); 3-oxoacyl-[acyl-carrier-protein] synthase II: fabF (H2LOC_019035).
Step 2: Acetoacetyl-[acp] <=> (3R)-3-Hydroxybutanoyl-[acyl-carrier protein]. (3R)-3-Hydroxybutanoyl-[acyl-carrier protein] + NADP+ <=> Acetoacetyl-[acp] + NADPH + H+ (R04533, EC 1.1.1.100). Catalysed by 3-oxoacyl-[acyl-carrier protein] reductase: H2LOC_009545, H2LOC_011955, H2LOC_016080, fabG (H2LOC_019025).
Step 3: (3R)-3-Hydroxybutanoyl-[acyl-carrier protein] <=> But-2-enoyl-[acyl-carrier protein]. (3R)-3-Hydroxybutanoyl-[acyl-carrier protein] <=> But-2-enoyl-[acyl-carrier protein] + H2O (R04428, EC 4.2.1.59). Catalysed by 3-hydroxyacyl-[acyl-carrier protein] dehydratase / trans-2-decenoyl-[acyl-carrier protein] isomerase: fabA (H2LOC_013290); 3-hydroxyacyl-[acyl-carrier-protein] dehydratase: fabZ (H2LOC_005380).
Step 4: But-2-enoyl-[acyl-carrier protein] <=> Butyryl-[acp]. Butyryl-[acp] + NAD+ <=> But-2-enoyl-[acyl-carrier protein] + NADH + H+ (R04429, EC 1.3.1.9). Catalysed by enoyl-[acyl-carrier protein] reductase I: fabI (H2LOC_013300), fabI (H2LOC_018335). Alternatively: Butyryl-[acp] + NADP+ <=> But-2-enoyl-[acyl-carrier protein] + NADPH + H+ (R04430, EC 1.3.1.10). Catalysed by enoyl-[acyl-carrier protein] reductase I: fabI.
Step 5: Butyryl-[acp] + Malonyl-[acyl-carrier protein] <=> 3-Oxohexanoyl-[acp]. Butyryl-[acp] + Malonyl-[acyl-carrier protein] <=> 3-Oxohexanoyl-[acp] + CO2 + Acyl-carrier protein (R04952, EC 2.3.1.179, 2.3.1.41). Catalysed by 3-oxoacyl-[acyl-carrier-protein] synthase I: fabB; 3-oxoacyl-[acyl-carrier-protein] synthase II: fabF.
Step 6: 3-Oxohexanoyl-[acp] <=> (3R)-3-Hydroxyhexanoyl-[acyl-carrier protein]. (3R)-3-Hydroxyhexanoyl-[acyl-carrier protein] + NADP+ <=> 3-Oxohexanoyl-[acp] + NADPH + H+ (R04953, EC 1.1.1.100). Catalysed by 3-oxoacyl-[acyl-carrier protein] reductase: H2LOC_009545, H2LOC_011955, H2LOC_016080, fabG.
Step 7: (3R)-3-Hydroxyhexanoyl-[acyl-carrier protein] <=> trans-Hex-2-enoyl-[acp]. (3R)-3-Hydroxyhexanoyl-[acyl-carrier protein] <=> trans-Hex-2-enoyl-[acp] + H2O (R04954, EC 4.2.1.59). Catalysed by 3-hydroxyacyl-[acyl-carrier protein] dehydratase / trans-2-decenoyl-[acyl-carrier protein] isomerase: fabA; 3-hydroxyacyl-[acyl-carrier-protein] dehydratase: fabZ.
Step 8: trans-Hex-2-enoyl-[acp] <=> Hexanoyl-[acp]. Hexanoyl-[acp] + NAD+ <=> trans-Hex-2-enoyl-[acp] + NADH + H+ (R04955, EC 1.3.1.9). Catalysed by enoyl-[acyl-carrier protein] reductase I: fabI. Alternatively: Hexanoyl-[acp] + NADP+ <=> trans-Hex-2-enoyl-[acp] + NADPH + H+ (R04956, EC 1.3.1.10). Catalysed by enoyl-[acyl-carrier protein] reductase I: fabI.
Step 9: Hexanoyl-[acp] + Malonyl-[acyl-carrier protein] <=> 3-Oxooctanoyl-[acp]. Hexanoyl-[acp] + Malonyl-[acyl-carrier protein] <=> 3-Oxooctanoyl-[acp] + CO2 + Acyl-carrier protein (R04957, EC 2.3.1.179, 2.3.1.41). Catalysed by 3-oxoacyl-[acyl-carrier-protein] synthase I: fabB; 3-oxoacyl-[acyl-carrier-protein] synthase II: fabF.
Step 10: 3-Oxooctanoyl-[acp] <=> (3R)-3-Hydroxyoctanoyl-[acyl-carrier protein]. (3R)-3-Hydroxyoctanoyl-[acyl-carrier protein] + NADP+ <=> 3-Oxooctanoyl-[acp] + NADPH + H+ (R04536, EC 1.1.1.100). Catalysed by 3-oxoacyl-[acyl-carrier protein] reductase: H2LOC_009545, H2LOC_011955, H2LOC_016080, fabG.
Step 11: (3R)-3-Hydroxyoctanoyl-[acyl-carrier protein] <=> trans-Oct-2-enoyl-[acp]. (3R)-3-Hydroxyoctanoyl-[acyl-carrier protein] <=> trans-Oct-2-enoyl-[acp] + H2O (R04537, EC 4.2.1.59). Catalysed by 3-hydroxyacyl-[acyl-carrier protein] dehydratase / trans-2-decenoyl-[acyl-carrier protein] isomerase: fabA; 3-hydroxyacyl-[acyl-carrier-protein] dehydratase: fabZ.
Step 12: trans-Oct-2-enoyl-[acp] <=> Octanoyl-[acp]. Octanoyl-[acp] + NAD+ <=> trans-Oct-2-enoyl-[acp] + NADH + H+ (R04958, EC 1.3.1.9). Catalysed by enoyl-[acyl-carrier protein] reductase I: fabI. Alternatively: Octanoyl-[acp] + NADP+ <=> trans-Oct-2-enoyl-[acp] + NADPH + H+ (R04959, EC 1.3.1.10). Catalysed by enoyl-[acyl-carrier protein] reductase I: fabI.
Step 13: Octanoyl-[acp] + Malonyl-[acyl-carrier protein] <=> 3-Oxodecanoyl-[acp]. Octanoyl-[acp] + Malonyl-[acyl-carrier protein] <=> 3-Oxodecanoyl-[acp] + CO2 + Acyl-carrier protein (R04960, EC 2.3.1.179, 2.3.1.41). Catalysed by 3-oxoacyl-[acyl-carrier-protein] synthase I: fabB; 3-oxoacyl-[acyl-carrier-protein] synthase II: fabF.
Step 14: 3-Oxodecanoyl-[acp] <=> (3R)-3-Hydroxydecanoyl-[acyl-carrier protein]. (3R)-3-Hydroxydecanoyl-[acyl-carrier protein] + NADP+ <=> 3-Oxodecanoyl-[acp] + NADPH (R04534, EC 1.1.1.100). Catalysed by 3-oxoacyl-[acyl-carrier protein] reductase: H2LOC_009545, H2LOC_011955, H2LOC_016080, fabG.
Step 15: (3R)-3-Hydroxydecanoyl-[acyl-carrier protein] <=> trans-Dec-2-enoyl-[acp]. (3R)-3-Hydroxydecanoyl-[acyl-carrier protein] <=> trans-Dec-2-enoyl-[acp] + H2O (R04535, EC 4.2.1.59). Catalysed by 3-hydroxyacyl-[acyl-carrier protein] dehydratase / trans-2-decenoyl-[acyl-carrier protein] isomerase: fabA; 3-hydroxyacyl-[acyl-carrier-protein] dehydratase: fabZ.
Step 16: trans-Dec-2-enoyl-[acp] <=> Decanoyl-[acp]. Decanoyl-[acp] + NAD+ <=> trans-Dec-2-enoyl-[acp] + NADH + H+ (R04961, EC 1.3.1.9). Catalysed by enoyl-[acyl-carrier protein] reductase I: fabI. Alternatively: Decanoyl-[acp] + NADP+ <=> trans-Dec-2-enoyl-[acp] + NADPH + H+ (R04962, EC 1.3.1.10). Catalysed by enoyl-[acyl-carrier protein] reductase I: fabI.
Step 17: Decanoyl-[acp] + Malonyl-[acyl-carrier protein] <=> 3-Oxododecanoyl-[acp]. Decanoyl-[acp] + Malonyl-[acyl-carrier protein] <=> 3-Oxododecanoyl-[acp] + CO2 + Acyl-carrier protein (R04963, EC 2.3.1.179, 2.3.1.41). Catalysed by 3-oxoacyl-[acyl-carrier-protein] synthase I: fabB; 3-oxoacyl-[acyl-carrier-protein] synthase II: fabF.
Step 18: 3-Oxododecanoyl-[acp] <=> (3R)-3-Hydroxydodecanoyl-[acyl-carrier protein]. (3R)-3-Hydroxydodecanoyl-[acyl-carrier protein] + NADP+ <=> 3-Oxododecanoyl-[acp] + NADPH + H+ (R04964, EC 1.1.1.100). Catalysed by 3-oxoacyl-[acyl-carrier protein] reductase: H2LOC_009545, H2LOC_011955, H2LOC_016080, fabG.
Step 19: (3R)-3-Hydroxydodecanoyl-[acyl-carrier protein] <=> trans-Dodec-2-enoyl-[acp]. (3R)-3-Hydroxydodecanoyl-[acyl-carrier protein] <=> trans-Dodec-2-enoyl-[acp] + H2O (R04965, EC 4.2.1.59). Catalysed by 3-hydroxyacyl-[acyl-carrier protein] dehydratase / trans-2-decenoyl-[acyl-carrier protein] isomerase: fabA; 3-hydroxyacyl-[acyl-carrier-protein] dehydratase: fabZ.
Step 20: trans-Dodec-2-enoyl-[acp] <=> Dodecanoyl-[acyl-carrier protein]. Dodecanoyl-[acyl-carrier protein] + NAD+ <=> trans-Dodec-2-enoyl-[acp] + NADH + H+ (R04724, EC 1.3.1.9). Catalysed by enoyl-[acyl-carrier protein] reductase I: fabI. Alternatively: Dodecanoyl-[acyl-carrier protein] + NADP+ <=> trans-Dodec-2-enoyl-[acp] + NADPH + H+ (R04725, EC 1.3.1.10). Catalysed by enoyl-[acyl-carrier protein] reductase I: fabI.
Step 21: Dodecanoyl-[acyl-carrier protein] + Malonyl-[acyl-carrier protein] <=> 3-Oxotetradecanoyl-[acp]. Dodecanoyl-[acyl-carrier protein] + Malonyl-[acyl-carrier protein] <=> 3-Oxotetradecanoyl-[acp] + CO2 + Acyl-carrier protein (R04726, EC 2.3.1.179, 2.3.1.41). Catalysed by 3-oxoacyl-[acyl-carrier-protein] synthase I: fabB; 3-oxoacyl-[acyl-carrier-protein] synthase II: fabF.
Step 22: 3-Oxotetradecanoyl-[acp] <=> (3R)-3-Hydroxytetradecanoyl-[acyl-carrier protein]. (3R)-3-Hydroxytetradecanoyl-[acyl-carrier protein] + NADP+ <=> 3-Oxotetradecanoyl-[acp] + NADPH + H+ (R04566, EC 1.1.1.100). Catalysed by 3-oxoacyl-[acyl-carrier protein] reductase: H2LOC_009545, H2LOC_011955, H2LOC_016080, fabG.
Step 23: (3R)-3-Hydroxytetradecanoyl-[acyl-carrier protein] <=> trans-Tetradec-2-enoyl-[acp]. (3R)-3-Hydroxytetradecanoyl-[acyl-carrier protein] <=> trans-Tetradec-2-enoyl-[acp] + H2O (R04568, EC 4.2.1.59). Catalysed by 3-hydroxyacyl-[acyl-carrier protein] dehydratase / trans-2-decenoyl-[acyl-carrier protein] isomerase: fabA; 3-hydroxyacyl-[acyl-carrier-protein] dehydratase: fabZ.
Step 24: trans-Tetradec-2-enoyl-[acp] <=> Tetradecanoyl-[acp]. Tetradecanoyl-[acp] + NAD+ <=> trans-Tetradec-2-enoyl-[acp] + NADH + H+ (R04966, EC 1.3.1.9). Catalysed by enoyl-[acyl-carrier protein] reductase I: fabI. Alternatively: Tetradecanoyl-[acp] + NADP+ <=> trans-Tetradec-2-enoyl-[acp] + NADPH + H+ (R04967, EC 1.3.1.10). Catalysed by enoyl-[acyl-carrier protein] reductase I: fabI.
Step 25: Tetradecanoyl-[acp] + Malonyl-[acyl-carrier protein] <=> 3-Oxohexadecanoyl-[acp]. Tetradecanoyl-[acp] + Malonyl-[acyl-carrier protein] <=> 3-Oxohexadecanoyl-[acp] + CO2 + Acyl-carrier protein (R04968, EC 2.3.1.179, 2.3.1.41). Catalysed by 3-oxoacyl-[acyl-carrier-protein] synthase I: fabB; 3-oxoacyl-[acyl-carrier-protein] synthase II: fabF.
Step 26: 3-Oxohexadecanoyl-[acp] <=> (3R)-3-Hydroxypalmitoyl-[acyl-carrier protein]. (3R)-3-Hydroxypalmitoyl-[acyl-carrier protein] + NADP+ <=> 3-Oxohexadecanoyl-[acp] + NADPH + H+ (R04543, EC 1.1.1.100). Catalysed by 3-oxoacyl-[acyl-carrier protein] reductase: H2LOC_009545, H2LOC_011955, H2LOC_016080, fabG.
Step 27: (3R)-3-Hydroxypalmitoyl-[acyl-carrier protein] <=> trans-Hexadec-2-enoyl-[acp]. (3R)-3-Hydroxypalmitoyl-[acyl-carrier protein] <=> trans-Hexadec-2-enoyl-[acp] + H2O (R04544, EC 4.2.1.59). Catalysed by 3-hydroxyacyl-[acyl-carrier protein] dehydratase / trans-2-decenoyl-[acyl-carrier protein] isomerase: fabA; 3-hydroxyacyl-[acyl-carrier-protein] dehydratase: fabZ.
Step 28: trans-Hexadec-2-enoyl-[acp] <=> Hexadecanoyl-[acp]. Hexadecanoyl-[acp] + NAD+ <=> trans-Hexadec-2-enoyl-[acp] + NADH + H+ (R04969, EC 1.3.1.9). Catalysed by enoyl-[acyl-carrier protein] reductase I: fabI. Alternatively: Hexadecanoyl-[acp] + NADP+ <=> trans-Hexadec-2-enoyl-[acp] + NADPH + H+ (R04970, EC 1.3.1.10). Catalysed by enoyl-[acyl-carrier protein] reductase I: fabI.

Citrate cycle (TCA cycle, Krebs cycle) (module M00009, complete in this genome)
Step 1: Acetyl-CoA + Oxaloacetate <=> Citrate. Citrate + CoA <=> Acetyl-CoA + H2O + Oxaloacetate (R00351, EC 2.3.3.1). Catalysed by citrate synthase: gltA (H2LOC_004805).
Step 2: Citrate <=> Isocitrate. Citrate <=> cis-Aconitate + H2O (R01325, EC 4.2.1.3). Catalysed by aconitate hydratase: H2LOC_015350, acnA (H2LOC_020520), H2LOC_020725. Then: Isocitrate <=> cis-Aconitate + H2O (R01900, EC 4.2.1.3). Catalysed by aconitate hydratase: H2LOC_015350, acnA, H2LOC_020725. Alternatively: Citrate <=> Isocitrate (R01324, EC 4.2.1.3). Catalysed by aconitate hydratase: H2LOC_015350, acnA, H2LOC_020725.
Step 3: Isocitrate <=> 2-Oxoglutarate. Isocitrate + NADP+ <=> Oxalosuccinate + NADPH + H+ (R01899, EC 1.1.1.42). Catalysed by isocitrate dehydrogenase: H2LOC_011040. Then: Oxalosuccinate <=> 2-Oxoglutarate + CO2 (R00268, EC 1.1.1.42). Catalysed by isocitrate dehydrogenase: H2LOC_011040. Alternatively: Isocitrate + NADP+ <=> 2-Oxoglutarate + CO2 + NADPH + H+ (R00267, EC 1.1.1.42). Catalysed by isocitrate dehydrogenase: H2LOC_011040.
Step 4: 2-Oxoglutarate + Enzyme N6-(lipoyl)lysine => [Dihydrolipoyllysine-residue succinyltransferase] S-succinyldihydrolipoyllysine. 2-Oxoglutarate + Thiamin diphosphate <=> 3-Carboxy-1-hydroxypropyl-ThPP + CO2 (R00621, EC 1.2.4.2). Catalysed by 2-oxoglutarate dehydrogenase E1 component: H2LOC_017570. Then: 3-Carboxy-1-hydroxypropyl-ThPP + Enzyme N6-(lipoyl)lysine <=> [Dihydrolipoyllysine-residue succinyltransferase] S-succinyldihydrolipoyllysine + Thiamin diphosphate (R03316, EC 1.2.4.2). Catalysed by 2-oxoglutarate dehydrogenase E1 component: H2LOC_017570. Alternatively: 2-Oxoglutarate + Enzyme N6-(lipoyl)lysine <=> [Dihydrolipoyllysine-residue succinyltransferase] S-succinyldihydrolipoyllysine + CO2 (R01700, EC 1.2.4.2). Catalysed by 2-oxoglutarate dehydrogenase E1 component: H2LOC_017570.
Step 5: [Dihydrolipoyllysine-residue succinyltransferase] S-succinyldihydrolipoyllysine => Succinyl-CoA + Enzyme N6-(dihydrolipoyl)lysine. Succinyl-CoA + Enzyme N6-(dihydrolipoyl)lysine <=> CoA + [Dihydrolipoyllysine-residue succinyltransferase] S-succinyldihydrolipoyllysine (R02570, EC 2.3.1.61). Catalysed by 2-oxoglutarate dehydrogenase E2 component (dihydrolipoamide succinyltransferase): odhB (H2LOC_017565).
Step 6: Enzyme N6-(dihydrolipoyl)lysine <=> Enzyme N6-(lipoyl)lysine. Enzyme N6-(dihydrolipoyl)lysine + NAD+ <=> Enzyme N6-(lipoyl)lysine + NADH + H+ (R07618, EC 1.8.1.4). Catalysed by dihydrolipoyl dehydrogenase: lpdA (H2LOC_002020), H2LOC_015770.
Step 7: Succinyl-CoA <=> Succinate. ATP + Succinate + CoA <=> ADP + Orthophosphate + Succinyl-CoA (R00405, EC 6.2.1.5). Catalysed by succinyl-CoA synthetase alpha subunit: sucD (H2LOC_017575); succinyl-CoA synthetase beta subunit: sucC (H2LOC_011995).
Step 8: Succinate <=> Fumarate. Quinone + Succinate <=> Hydroquinone + Fumarate (R02164, EC 1.3.5.1). Catalysed by succinate dehydrogenase flavoprotein subunit: H2LOC_003090; succinate dehydrogenase iron-sulfur subunit: sdhB (H2LOC_003095); succinate dehydrogenase cytochrome b subunit: sdhC (H2LOC_003080); succinate dehydrogenase membrane anchor subunit: sdhD (H2LOC_003085).
Step 9: Fumarate <=> (S)-Malate. (S)-Malate <=> Fumarate + H2O (R01082, EC 4.2.1.2). Catalysed by fumarate hydratase, class II: fumC (H2LOC_018970).
Step 10: (S)-Malate <=> Oxaloacetate. (S)-Malate + NAD+ <=> Oxaloacetate + NADH + H+ (R00342, EC 1.1.1.37). Catalysed by malate dehydrogenase: mdh (H2LOC_011990).

Valine/isoleucine biosynthesis, pyruvate => valine / 2-oxobutanoate => isoleucine (module M00019, complete in this genome)
Step 1: Pyruvate <=> (S)-2-Acetolactate. (S)-2-Acetolactate + CO2 <=> 2 Pyruvate (R00226, EC 2.2.1.6). Catalysed by acetolactate synthase I/II/III large subunit: H2LOC_012795, H2LOC_016100, H2LOC_020030; acetolactate synthase I/III small subunit: ilvN (H2LOC_012790).
Step 2: (S)-2-Acetolactate <=> 3-Hydroxy-3-methyl-2-oxobutanoic acid (R05071, EC 1.1.1.86). Catalysed by ketol-acid reductoisomerase: ilvC (H2LOC_012785).
Step 3: 3-Hydroxy-3-methyl-2-oxobutanoic acid => (R)-2,3-Dihydroxy-3-methylbutanoate. (R)-2,3-Dihydroxy-3-methylbutanoate + NADP+ <=> 3-Hydroxy-3-methyl-2-oxobutanoic acid + NADPH + H+ (R04440, EC 1.1.1.86). Catalysed by ketol-acid reductoisomerase: ilvC.
* Alternative to steps 2-3: (S)-2-Acetolactate => (R)-2,3-Dihydroxy-3-methylbutanoate. (R)-2,3-Dihydroxy-3-methylbutanoate + NADP+ <=> (S)-2-Acetolactate + NADPH + H+ (R04439, EC 1.1.1.86). Catalysed by ketol-acid reductoisomerase: ilvC.
Step 4: (R)-2,3-Dihydroxy-3-methylbutanoate <=> 3-Methyl-2-oxobutanoic acid. (R)-2,3-Dihydroxy-3-methylbutanoate <=> 3-Methyl-2-oxobutanoic acid + H2O (R04441, EC 4.2.1.9). Catalysed by dihydroxy-acid dehydratase: ilvD (H2LOC_009420).
Step 5: 3-Methyl-2-oxobutanoic acid <=> L-Valine. L-Valine + 2-Oxoglutarate <=> 3-Methyl-2-oxobutanoic acid + L-Glutamate (R01214, EC 2.6.1.42). Catalysed by branched-chain amino acid aminotransferase: H2LOC_004090, H2LOC_016165.
Step 6: New starting compound: 2-Oxobutanoate <=> (S)-2-Aceto-2-hydroxybutanoate. Pyruvate + 2-Oxobutanoate <=> (S)-2-Aceto-2-hydroxybutanoate + CO2 (R08648, EC 2.2.1.6). Catalysed by acetolactate synthase I/II/III large subunit: H2LOC_012795, H2LOC_016100, H2LOC_020030; acetolactate synthase I/III small subunit: ilvN.
Step 7: (S)-2-Aceto-2-hydroxybutanoate <=> (R)-3-Hydroxy-3-methyl-2-oxopentanoate (R05069, EC 1.1.1.86). Catalysed by ketol-acid reductoisomerase: ilvC.
Step 8: (R)-3-Hydroxy-3-methyl-2-oxopentanoate => (R)-2,3-Dihydroxy-3-methylpentanoate. (R)-2,3-Dihydroxy-3-methylpentanoate + NADP+ <=> (R)-3-Hydroxy-3-methyl-2-oxopentanoate + NADPH + H+ (R05068, EC 1.1.1.86). Catalysed by ketol-acid reductoisomerase: ilvC.
Step 9: (R)-2,3-Dihydroxy-3-methylpentanoate <=> (S)-3-Methyl-2-oxopentanoic acid. (R)-2,3-Dihydroxy-3-methylpentanoate <=> (S)-3-Methyl-2-oxopentanoic acid + H2O (R05070, EC 4.2.1.9). Catalysed by dihydroxy-acid dehydratase: ilvD.
Step 10: (S)-3-Methyl-2-oxopentanoic acid <=> L-Isoleucine. L-Isoleucine + 2-Oxoglutarate <=> (S)-3-Methyl-2-oxopentanoic acid + L-Glutamate (R02199, EC 2.6.1.42). Catalysed by branched-chain amino acid aminotransferase: H2LOC_004090, H2LOC_016165.

De novo purine biosynthesis, PRPP + glutamine => IMP (module M00048, complete in this genome)
Step 1: 5-Phospho-alpha-D-ribose 1-diphosphate + L-Glutamine <=> 5-Phosphoribosylamine. 5-Phosphoribosylamine + Diphosphate + L-Glutamate <=> L-Glutamine + 5-Phospho-alpha-D-ribose 1-diphosphate + H2O (R01072, EC 2.4.2.14). Catalysed by amidophosphoribosyltransferase: H2LOC_005005.
Step 2: 5-Phosphoribosylamine <=> 5'-Phosphoribosylglycinamide. ATP + 5-Phosphoribosylamine + Glycine <=> ADP + Orthophosphate + 5'-Phosphoribosylglycinamide (R04144, EC 6.3.4.13). Catalysed by phosphoribosylamine---glycine ligase: purD (H2LOC_011560).
Step 3: 5'-Phosphoribosylglycinamide <=> 5'-Phosphoribosyl-N-formylglycinamide. 10-Formyltetrahydrofolate + 5'-Phosphoribosylglycinamide <=> Tetrahydrofolate + 5'-Phosphoribosyl-N-formylglycinamide (R04325, EC 2.1.2.2). Catalysed by phosphoribosylglycinamide formyltransferase 1: H2LOC_006680.
Step 4: 5'-Phosphoribosyl-N-formylglycinamide <=> 2-(Formamido)-N1-(5'-phosphoribosyl)acetamidine. ATP + 5'-Phosphoribosyl-N-formylglycinamide + L-Glutamine + H2O <=> ADP + Orthophosphate + 2-(Formamido)-N1-(5'-phosphoribosyl)acetamidine + L-Glutamate (R04463, EC 6.3.5.3). Catalysed by phosphoribosylformylglycinamidine synthase subunit PurS: purS (H2LOC_007490); phosphoribosylformylglycinamidine synthase subunit PurQ / glutaminase: purQ (H2LOC_007495); phosphoribosylformylglycinamidine synthase subunit PurL: purL (H2LOC_016000).
Step 5: 2-(Formamido)-N1-(5'-phosphoribosyl)acetamidine <=> Aminoimidazole ribotide. ATP + 2-(Formamido)-N1-(5'-phosphoribosyl)acetamidine <=> ADP + Orthophosphate + Aminoimidazole ribotide (R04208, EC 6.3.3.1). Catalysed by phosphoribosylformylglycinamidine cyclo-ligase: H2LOC_006675.
Step 6: Aminoimidazole ribotide <=> 5-Carboxyamino-1-(5-phospho-D-ribosyl)imidazole. ATP + Aminoimidazole ribotide + HCO3- <=> ADP + Orthophosphate + 5-Carboxyamino-1-(5-phospho-D-ribosyl)imidazole (R07404, EC 6.3.4.18). Catalysed by 5-(carboxyamino)imidazole ribonucleotide synthase: H2LOC_000200.
Step 7: 5-Carboxyamino-1-(5-phospho-D-ribosyl)imidazole <=> 1-(5-Phospho-D-ribosyl)-5-amino-4-imidazolecarboxylate (R07405, EC 5.4.99.18). Catalysed by 5-(carboxyamino)imidazole ribonucleotide mutase: purE (H2LOC_000205).
Step 8: 1-(5-Phospho-D-ribosyl)-5-amino-4-imidazolecarboxylate <=> 1-(5'-Phosphoribosyl)-5-amino-4-(N-succinocarboxamide)-imidazole. ATP + 1-(5-Phospho-D-ribosyl)-5-amino-4-imidazolecarboxylate + L-Aspartate <=> ADP + Orthophosphate + 1-(5'-Phosphoribosyl)-5-amino-4-(N-succinocarboxamide)-imidazole (R04591, EC 6.3.2.6). Catalysed by phosphoribosylaminoimidazole-succinocarboxamide synthase: H2LOC_007390.
Step 9: 1-(5'-Phosphoribosyl)-5-amino-4-(N-succinocarboxamide)-imidazole <=> 1-(5'-Phosphoribosyl)-5-amino-4-imidazolecarboxamide. 1-(5'-Phosphoribosyl)-5-amino-4-(N-succinocarboxamide)-imidazole <=> Fumarate + 1-(5'-Phosphoribosyl)-5-amino-4-imidazolecarboxamide (R04559, EC 4.3.2.2). Catalysed by adenylosuccinate lyase: H2LOC_001870.
Step 10: 1-(5'-Phosphoribosyl)-5-amino-4-imidazolecarboxamide <=> 1-(5'-Phosphoribosyl)-5-formamido-4-imidazolecarboxamide. 10-Formyltetrahydrofolate + 1-(5'-Phosphoribosyl)-5-amino-4-imidazolecarboxamide <=> Tetrahydrofolate + 1-(5'-Phosphoribosyl)-5-formamido-4-imidazolecarboxamide (R04560, EC 2.1.2.3). Catalysed by phosphoribosylaminoimidazolecarboxamide formyltransferase / IMP cyclohydrolase: purH (H2LOC_002345).
Step 11: 1-(5'-Phosphoribosyl)-5-formamido-4-imidazolecarboxamide <=> IMP. IMP + H2O <=> 1-(5'-Phosphoribosyl)-5-formamido-4-imidazolecarboxamide (R01127, EC 3.5.4.10). Catalysed by phosphoribosylaminoimidazolecarboxamide formyltransferase / IMP cyclohydrolase: purH.

Histidine biosynthesis, PRPP => histidine (module M00026, complete in this genome)
Step 1: 5-Phospho-alpha-D-ribose 1-diphosphate <=> 1-(5-Phospho-D-ribosyl)-ATP. 1-(5-Phospho-D-ribosyl)-ATP + Diphosphate <=> ATP + 5-Phospho-alpha-D-ribose 1-diphosphate (R01071, EC 2.4.2.17). Catalysed by ATP phosphoribosyltransferase: H2LOC_018025.
Step 2: 1-(5-Phospho-D-ribosyl)-ATP <=> Phosphoribosyl-AMP. 1-(5-Phospho-D-ribosyl)-ATP + H2O <=> Phosphoribosyl-AMP + Diphosphate (R04035, EC 3.6.1.31). Catalysed by phosphoribosyl-ATP pyrophosphohydrolase: H2LOC_020335.
Step 3: Phosphoribosyl-AMP <=> 5-(5-Phospho-D-ribosylaminoformimino)-1-(5-phosphoribosyl)-imidazole-4-carboxamide. Phosphoribosyl-AMP + H2O <=> 5-(5-Phospho-D-ribosylaminoformimino)-1-(5-phosphoribosyl)-imidazole-4-carboxamide (R04037, EC 3.5.4.19). Catalysed by phosphoribosyl-AMP cyclohydrolase: hisI (H2LOC_006845).
Step 4: 5-(5-Phospho-D-ribosylaminoformimino)-1-(5-phosphoribosyl)-imidazole-4-carboxamide <=> N-(5'-Phospho-D-1'-ribulosylformimino)-5-amino-1-(5''-phospho-D-ribosyl)-4-imidazolecarboxamide (R04640, EC 5.3.1.16). Catalysed by phosphoribosylformimino-5-aminoimidazole carboxamide ribotide isomerase: H2LOC_003840, hisA (H2LOC_020345).
Step 5: N-(5'-Phospho-D-1'-ribulosylformimino)-5-amino-1-(5''-phospho-D-ribosyl)-4-imidazolecarboxamide <=> D-erythro-1-(Imidazol-4-yl)glycerol 3-phosphate. N-(5'-Phospho-D-1'-ribulosylformimino)-5-amino-1-(5''-phospho-D-ribosyl)-4-imidazolecarboxamide + L-Glutamine <=> D-erythro-1-(Imidazol-4-yl)glycerol 3-phosphate + 1-(5'-Phosphoribosyl)-5-amino-4-imidazolecarboxamide + L-Glutamate (R04558, EC 4.3.2.10). Catalysed by imidazole glycerol-phosphate synthase subunit HisF: hisF (H2LOC_020340); imidazole glycerol-phosphate synthase subunit HisH: hisH (H2LOC_020350).
Step 6: D-erythro-1-(Imidazol-4-yl)glycerol 3-phosphate <=> 3-(Imidazol-4-yl)-2-oxopropyl phosphate. D-erythro-1-(Imidazol-4-yl)glycerol 3-phosphate <=> 3-(Imidazol-4-yl)-2-oxopropyl phosphate + H2O (R03457, EC 4.2.1.19). Catalysed by imidazoleglycerol-phosphate dehydratase: hisB (H2LOC_020360).
Step 7: 3-(Imidazol-4-yl)-2-oxopropyl phosphate <=> L-Histidinol phosphate. L-Histidinol phosphate + 2-Oxoglutarate <=> 3-(Imidazol-4-yl)-2-oxopropyl phosphate + L-Glutamate (R03243, EC 2.6.1.9). Catalysed by histidinol-phosphate aminotransferase: H2LOC_008355.
Step 8: L-Histidinol phosphate <=> L-Histidinol. L-Histidinol phosphate + H2O <=> L-Histidinol + Orthophosphate (R03013, EC 3.1.3.15). Catalysed by histidinol-phosphatase: hisN (H2LOC_005160).
Step 9: L-Histidinol <=> L-Histidinal. L-Histidinol + NAD+ <=> L-Histidinal + NADH + H+ (R03012, EC 1.1.1.23). Catalysed by histidinol dehydrogenase: hisD (H2LOC_016215).
Step 10: L-Histidinal <=> L-Histidine. L-Histidinal + H2O + NAD+ <=> L-Histidine + NADH + H+ (R01163, EC 1.1.1.23). Catalysed by histidinol dehydrogenase: hisD.

Glycolysis (Embden-Meyerhof pathway), glucose => pyruvate (module M00001, complete in this genome)
Step 1: alpha-D-Glucose <=> alpha-D-Glucose 6-phosphate. ATP + alpha-D-Glucose <=> ADP + alpha-D-Glucose 6-phosphate (R01786, EC 2.7.1.2). Catalysed by glucokinase: H2LOC_018305.
Step 2: alpha-D-Glucose 6-phosphate <=> D-Fructose 6-phosphate (R13199, EC 5.3.1.9). Catalysed by glucose-6-phosphate isomerase: H2LOC_009740.
Step 3: D-Fructose 6-phosphate <=> D-Fructose 1,6-bisphosphate. ATP + D-Fructose 6-phosphate <=> ADP + D-Fructose 1,6-bisphosphate (R00756, EC 2.7.1.11). Catalysed by ATP-dependent phosphofructokinase / diphosphate-dependent phosphofructokinase: H2LOC_001735.
Step 4: D-Fructose 1,6-bisphosphate <=> Glycerone phosphate + D-Glyceraldehyde 3-phosphate (R01068, EC 4.1.2.13). Catalysed by fructose-bisphosphate aldolase, class II: H2LOC_000255.
Step 5: Glycerone phosphate <=> D-Glyceraldehyde 3-phosphate. D-Glyceraldehyde 3-phosphate <=> Glycerone phosphate (R01015, EC 5.3.1.1). Catalysed by triosephosphate isomerase (TIM): H2LOC_015410.
Step 6: D-Glyceraldehyde 3-phosphate <=> 3-Phospho-D-glyceroyl phosphate. D-Glyceraldehyde 3-phosphate + Orthophosphate + NAD+ <=> 3-Phospho-D-glyceroyl phosphate + NADH + H+ (R01061, EC 1.2.1.12). Catalysed by glyceraldehyde 3-phosphate dehydrogenase (phosphorylating): gap (H2LOC_007725).
Step 7: 3-Phospho-D-glyceroyl phosphate <=> 3-Phospho-D-glycerate. ATP + 3-Phospho-D-glycerate <=> ADP + 3-Phospho-D-glyceroyl phosphate (R01512, EC 2.7.2.3). Catalysed by phosphoglycerate kinase: pgk (H2LOC_007715).
Step 8: 3-Phospho-D-glycerate <=> 2-Phospho-D-glycerate. 2-Phospho-D-glycerate <=> 3-Phospho-D-glycerate (R01518, EC 5.4.2.11). Catalysed by 2,3-bisphosphoglycerate-dependent phosphoglycerate mutase: H2LOC_002740, H2LOC_005565; 2,3-bisphosphoglycerate-dependent phosphoglycerate mutase: H2LOC_003155.
Step 9: 2-Phospho-D-glycerate <=> Phosphoenolpyruvate. 2-Phospho-D-glycerate <=> Phosphoenolpyruvate + H2O (R00658, EC 4.2.1.11). Catalysed by enolase 1/2/3: H2LOC_020260, H2LOC_020790.
Step 10: Phosphoenolpyruvate <=> Pyruvate. ATP + Pyruvate <=> ADP + Phosphoenolpyruvate (R00200, EC 2.7.1.40). Catalysed by pyruvate kinase: H2LOC_000265, pyk (H2LOC_006085).

Lysine biosynthesis, succinyl-DAP pathway, aspartate => lysine (module M00016, complete in this genome)
Step 1: L-Aspartate <=> 4-Phospho-L-aspartate. ATP + L-Aspartate <=> ADP + 4-Phospho-L-aspartate (R00480, EC 2.7.2.4). Catalysed by aspartate kinase: H2LOC_018765.
Step 2: 4-Phospho-L-aspartate <=> L-Aspartate 4-semialdehyde. L-Aspartate 4-semialdehyde + Orthophosphate + NADP+ <=> 4-Phospho-L-aspartate + NADPH + H+ (R02291, EC 1.2.1.11). Catalysed by aspartate-semialdehyde dehydrogenase: H2LOC_003105.
Step 3: L-Aspartate 4-semialdehyde <=> (2S,4S)-4-Hydroxy-2,3,4,5-tetrahydrodipicolinate. L-Aspartate 4-semialdehyde + Pyruvate <=> (2S,4S)-4-Hydroxy-2,3,4,5-tetrahydrodipicolinate + H2O (R10147, EC 4.3.3.7). Catalysed by 4-hydroxy-tetrahydrodipicolinate synthase: H2LOC_003320.
Step 4: (2S,4S)-4-Hydroxy-2,3,4,5-tetrahydrodipicolinate <=> 2,3,4,5-Tetrahydrodipicolinate. 2,3,4,5-Tetrahydrodipicolinate + NAD+ + H2O <=> (2S,4S)-4-Hydroxy-2,3,4,5-tetrahydrodipicolinate + NADH + H+ (R04198, EC 1.17.1.8). Catalysed by 4-hydroxy-tetrahydrodipicolinate reductase: H2LOC_005570. Alternatively: 2,3,4,5-Tetrahydrodipicolinate + NADP+ + H2O <=> (2S,4S)-4-Hydroxy-2,3,4,5-tetrahydrodipicolinate + NADPH + H+ (R04199, EC 1.17.1.8). Catalysed by 4-hydroxy-tetrahydrodipicolinate reductase: H2LOC_005570.
Step 5: 2,3,4,5-Tetrahydrodipicolinate <=> N-Succinyl-2-L-amino-6-oxoheptanedioate. Succinyl-CoA + 2,3,4,5-Tetrahydrodipicolinate + H2O <=> CoA + N-Succinyl-2-L-amino-6-oxoheptanedioate (R04365, EC 2.3.1.117). Catalysed by 2,3,4,5-tetrahydropyridine-2,6-dicarboxylate N-succinyltransferase: dapD (H2LOC_017830).
Step 6: N-Succinyl-2-L-amino-6-oxoheptanedioate <=> N-Succinyl-LL-2,6-diaminoheptanedioate. N-Succinyl-LL-2,6-diaminoheptanedioate + 2-Oxoglutarate <=> N-Succinyl-2-L-amino-6-oxoheptanedioate + L-Glutamate (R04475, EC 2.6.1.17). Catalysed by acetylornithine/N-succinyldiaminopimelate aminotransferase: H2LOC_015805, H2LOC_016020.
Step 7: N-Succinyl-LL-2,6-diaminoheptanedioate <=> LL-2,6-Diaminoheptanedioate. N-Succinyl-LL-2,6-diaminoheptanedioate + H2O <=> Succinate + LL-2,6-Diaminoheptanedioate (R02734, EC 3.5.1.18). Catalysed by succinyl-diaminopimelate desuccinylase: dapE (H2LOC_017840).
Step 8: LL-2,6-Diaminoheptanedioate <=> meso-2,6-Diaminoheptanedioate (R02735, EC 5.1.1.7). Catalysed by diaminopimelate epimerase: H2LOC_008035.
Step 9: meso-2,6-Diaminoheptanedioate <=> L-Lysine. meso-2,6-Diaminoheptanedioate <=> L-Lysine + CO2 (R00451, EC 4.1.1.20). Catalysed by diaminopimelate decarboxylase: lysA (H2LOC_019060).

Formaldehyde assimilation, serine pathway (module M00346, complete in this genome)
Step 1: Glycine <=> L-Serine. 5,10-Methylenetetrahydrofolate + Glycine + H2O <=> Tetrahydrofolate + L-Serine (R00945, EC 2.1.2.1). Catalysed by glycine hydroxymethyltransferase: H2LOC_005345, H2LOC_011415.
Step 2: L-Serine <=> Hydroxypyruvate. L-Serine + Glyoxylate <=> Hydroxypyruvate + Glycine (R00588, EC 2.6.1.45). Catalysed by alanine-glyoxylate transaminase / serine-glyoxylate transaminase / serine-pyruvate transaminase: H2LOC_011840.
Step 3: Hydroxypyruvate <=> D-Glycerate. D-Glycerate + NAD+ <=> Hydroxypyruvate + NADH + H+ (R01388, EC 1.1.1.26, 1.1.1.29). Catalysed by glyoxylate reductase: H2LOC_014975; glycerate dehydrogenase: H2LOC_011835.
